EMBL GEMs Oceanobacillus picturae S1: Reactions with no subsystem
Organism: Oceanobacillus picturae S1
16 reactions and 16 genes.

- L-Homocysteine + L-Serine -> H2O + L Cystathionine in the cytosol. Cystathionine b synthase, encoded by WP_036574140.1.
- H2O + L Cystathionine -> 2-Oxobutanoate + L-Cysteine + Ammonium in the cytosol. Cystathionine g lyase, encoded by WP_036574136.1.
- 2 Reduced glutathione + S-Sulfo-L-cysteine <-> L-Cysteine + Oxidized glutathione + H+ + Sulfite in the cytosol. SCYSSL, no gene assigned.
- L-Cysteine + O-Succinyl-L-homoserine -> H+ + Succinate + L Cystathionine in the cytosol. O succinylhomoserine lyase  L cysteine, encoded by WP_036577529.1.
- 0.000215957 10-Formyltetrahydrofolate + 0.497466 L-Alanine + 0.000215957 S-Adenosyl-L-methionine + 0.286451 L-Arginine + 0.233442 L-Asparagine + 0.233442 L-Aspartate + 52.4155 ATP + 0.00504062 Calcium + 0.00504062 Chloride + 0.000557809 CoA + 9.68419e-05 Co2+ + 0.129292 CTP + 0.000686609 Cu2+ + 0.0886878 L-Cysteine + 0.0253397 DATP + 0.0261638 DCTP + 0.0261638 DGTP + 0.0253397 DTTP + 0.000215957 FAD + 0.00650293 Fe2+ + 0.00756142 Fe3+ + 0.254849 L-Glutamine + 0.254849 L-Glutamate + 0.59329 Glycine + 0.208303 GTP + 47.0666 H2O + 0.0917461 L-Histidine + 0.281354 L-Isoleucine + 0.189029 Potassium + 0.436303 L-Leucine + 0.332324 L-Lysine + 0.148832 L-Methionine + 0.00840103 Magnesium + 0.000215957 5,10-Methylenetetrahydrofolate + 0.000669178 Mn2+ + 9.68419e-05 Menaquinol 8 + 0.00177318 NAD+ + 0.000432883 NADP+ + 0.179414 L-Phenylalanine + 0.214074 L-Proline + 0.000215957 Pyridoxal 5'-phosphate + 0.000215957 Riboflavin + 0.208977 L-Serine + 0.004201 Sulfate + 0.000215957 5,6,7,8-Tetrahydrofolate + 0.000215957 Thiamine diphosphate + 0.245675 L-Threonine + 0.0550478 L-Tryptophan + 0.133541 L-Tyrosine + 0.0968419 Undecaprenyl-diphospho-N-acetylmuramoyl-(N-acetylglucosamine)-L-ala-D-glu-meso-2,6-diaminopimeloyl-D-ala-D-ala + 0.139553 UTP + 0.409798 L-Valine + 0.000330231 Zinc -> 52.2462 ADP + 52.2462 H+ + 52.242 Phosphate + 0.749462 Diphosphate in the cytosol. Biomass reaction, no gene assigned.
- (S)-3-Hydroxydodecanoyl-CoA <-> H2O + Trans Dodec 2 enoyl CoA in the cytosol. 3 hydroxyacyl CoA dehydratase  3 hydroxydodecanoyl CoA, encoded by WP_036572206.1 or WP_036572914.1.
- Reduced FMN + NADP+ -> FMN + H+ + NADPH in the cytosol. NAD(P)H-flavin oxidoreductase (EC 1.5.1.39), encoded by WP_036578044.1.
- Oxidized glutathione + 2 H2O <-> 2 Reduced glutathione + Hydrogen peroxide in the extracellular space. Glutathione peroxidase, encoded by WP_036577517.1.
- Acetoacetyl-CoA + H+ + NADH <-> NAD+ + S 3 Hydroxybutyryl CoA in the cytosol. 3 hydroxyacyl CoA dehydrogenase  acetoacetyl CoA, encoded by WP_036574878.1 or WP_036578524.1.
- S 3 Hydroxybutyryl CoA <-> Crotonoyl-CoA + H2O in the cytosol. 3 hydroxyacyl CoA dehydratase  3 hydroxybutanoyl CoA, encoded by WP_036572206.1 or WP_036572914.1.
- Acetoacetyl-CoA + Acetyl-CoA + H2O -> CoA + H+ + Hydroxymethylglutaryl CoA in the cytosol. Hydroxymethylglutaryl CoA synthase (ir) (EC 2.3.3.10), encoded by WP_036573675.1.
- 2 H+ + 2 NADPH + Hydroxymethylglutaryl CoA -> CoA + 2 NADP+ + R Mevalonate in the cytosol. Hydroxymethylglutaryl CoA reductase (ir) (EC 1.1.1.34), encoded by WP_036576822.1.
- 5-Formamido-1-(5-phospho-D-ribosyl)imidazole-4-carboxamide -> H2O + IMP in the cytosol. IMP cyclohydrolase (EC 3.5.4.10), encoded by WP_036577264.1.
- (S)-2-Acetolactate + H+ + NADPH -> (R)-2,3-Dihydroxy-3-methylbutanoate + NADP+ in the cytosol. Acetohydroxy acid isomeroreductase (EC 1.1.1.86), encoded by WP_036575486.1.
- 3-Phospho-D-glyceroyl phosphate + ADP <-> 3-Phospho-D-glycerate + ATP in the cytosol. Phosphoglycerate kinase, encoded by WP_036574989.1.
- 3-Phospho-D-glycerate <-> D-Glycerate 2-phosphate in the cytosol. Phosphoglycerate mutase (EC 5.4.2.12), encoded by WP_036574986.1 or WP_036578062.1.

Genes: WP_036574136.1, WP_036574140.1, WP_036572206.1, WP_036572914.1, WP_036578044.1, WP_036577517.1, WP_036574878.1, WP_036578524.1, WP_036576822.1, WP_036573675.1, WP_036577264.1, WP_036575486.1, WP_036574989.1, WP_036574986.1, WP_036578062.1, WP_036577529.1